2702.176 (emmamglass/bacterialvaginosis_interactions): Taurine and hypotaurine metabolism
Organism: Gardnerella vaginalis
3 reactions and 2 genes.
The model file names no subsystems; reactions are grouped by the subsystem or pathway that their identifiers have in BiGG, VMH, KEGG or MetaCyc, so a group may be only a fragment of its pathway.
Identifiers like gvh:HMPREF9231_0975 are KEGG genes, often of other species, which seem to stand in for this genome's matching genes.

1. Acetyl-Coa:Phosphate Acetyltransferase (rxn34298_c), EC 2.3.1.8
   Phosphate + Acetyl-CoA <=> Acetylphosphate + CoA  (cytosol)
   Genes: gvh:HMPREF9231_0975

2. Acetate Kinase (Ec:2.7.2.1) (rxn34299_c), EC 2.7.2.15
   ATP + Acetate <=> ADP + Acetylphosphate  (cytosol)
   Genes: gvh:HMPREF9231_0976

3. Cysteamine:oxygen oxidoreductase (rxn01785_c), EC 1.13.11.19
   Cysteamine + O2 <=> Hypotaurine + H+  (cytosol)